One subsystem of Holdemania_filiformis_VPI_J1_31B_1_DSM_12042 (opencobra/cobratoolbox), a genome-scale metabolic model of Holdemania filiformis: 25 reactions and 18 genes.

- H2O + 2 ATP + Bicarbonate + L-glutamine => 2 H+ + L-glutamate(1-) + phosphate + 2 ADP + Carbamoyl phosphate in the cytosol. carbamoyl-phosphate synthase (glutamine-hydrolysing) (EC 6.3.5.5), encoded by 545696.5.peg.1229 and 545696.5.peg.1230.
- L-aspartate(1-) + Carbamoyl phosphate => H+ + phosphate + N-Carbamoyl-L-aspartate in the cytosol. aspartate carbamoyltransferase (EC 2.1.3.2), encoded by 545696.5.peg.1227.
- H2O + (S)-dihydroorotate <=> H+ + N-Carbamoyl-L-aspartate in the cytosol. dihydroorotase (EC 3.5.2.3), encoded by 545696.5.peg.1228.
- H2O + ATP + L-glutamine + UTP => 2 H+ + L-glutamate(1-) + phosphate + ADP + CTP in the cytosol. CTP synthase (glutamine) (EC 6.3.4.2), encoded by 545696.5.peg.237.
- (S)-dihydroorotate + Ubiquinone-8 => Orotate + Ubiquinol-8 in the cytosol. dihydoorotic acid dehydrogenase (quinone8), encoded by 545696.5.peg.1231 and 545696.5.peg.1232 and 545696.5.peg.2723.
- 5-Phospho-alpha-D-ribose 1-diphosphate + Orotate => Diphosphate + Orotidine 5'-phosphate in the cytosol. Orotidine-5'-phosphate pyrophosphate phosphoribosyltransferase, encoded by 545696.5.peg.1234.
- H+ + Orotidine 5'-phosphate => CO2 + UMP in the cytosol. orotidine-5'-phosphate decarboxylase (EC 4.1.1.23), encoded by 545696.5.peg.1233.
- Menaquinone 8 + (S)-dihydroorotate => Orotate + Menaquinol 8 in the cytosol. dihydroorotic acid (menaquinone-8), encoded by 545696.5.peg.1231 and 545696.5.peg.1232.
- Fumarate + (S)-dihydroorotate => Orotate + Succinate in the cytosol. Fumarate dependent DHORD (EC 1.3.98.1), no gene assigned.
- (S)-dihydroorotate + O2 => Orotate + Hydrogen peroxide in the cytosol. (S)-Dihydroorotateoxygen oxidoreductase (EC 1.3.99.11), encoded by 545696.5.peg.1231 and 545696.5.peg.1232 and 545696.5.peg.2723.
- ATP + Uridine => H+ + UMP + ADP in the cytosol. uridine kinase (ATP:Uridine) (EC 2.7.1.213, 2.7.1.48), encoded by 545696.5.peg.1991 or 545696.5.peg.2859.
- dCTP + Cytidine => H+ + dCDP + CMP in the cytosol. cytidine kinase (dCTP:Cytidine), encoded by 545696.5.peg.2859.
- dUTP + Cytidine => H+ + dUDP + CMP in the cytosol. cytidine kinase (dUTP:Cytidine), encoded by 545696.5.peg.2859.
- dATP + Cytidine => H+ + dADP + CMP in the cytosol. cytidine kinase (dATP:Cytidine), encoded by 545696.5.peg.2859.
- dGTP + Cytidine => H+ + dGDP + CMP in the cytosol. cytidine kinase (dGTP:Cytidine), encoded by 545696.5.peg.2859.
- dTTP + Cytidine => H+ + dTDP + CMP in the cytosol. cytidine kinase (dTTP:Cytidine), encoded by 545696.5.peg.2859.
- GTP + Uridine => H+ + UMP + GDP in the cytosol. uridine kinase (GTP:Uridine) (EC 2.7.1.48), encoded by 545696.5.peg.1991 or 545696.5.peg.2859.
- Uridine + ITP(3-) => H+ + UMP + IDP(3-) in the cytosol. Uridine kinase (ITP:Uridine) (EC 2.7.1.48), encoded by 545696.5.peg.1991 or 545696.5.peg.2859.
- UTP + Uridine => H+ + UMP + UDP in the cytosol. uridine kinase (UTP:Uridine), encoded by 545696.5.peg.2859.
- dCTP + Uridine => H+ + UMP + dCDP in the cytosol. uridine kinase (dCTP:Uridine), encoded by 545696.5.peg.2859.
- dUTP + Uridine => H+ + UMP + dUDP in the cytosol. uridine kinase (dUTP:Uridine), encoded by 545696.5.peg.2859.
- dATP + Uridine => H+ + UMP + dADP in the cytosol. uridine kinase (dATP:Uridine), encoded by 545696.5.peg.2859.
- dGTP + Uridine => H+ + UMP + dGDP in the cytosol. uridine kinase (dGTP:Uridine), encoded by 545696.5.peg.2859.
- dTTP + Uridine => H+ + UMP + dTDP in the cytosol. uridine kinase (dTTP:Uridine), encoded by 545696.5.peg.2859.
- alpha-D-Ribose 5-phosphate + uracil <=> H2O + Pseudouridine 5-phosphate in the cytosol. yUMP synthetase, encoded by (545696.5.peg.1498 and 545696.5.peg.1873) or (545696.5.peg.1562 and 545696.5.peg.2569 and 545696.5.peg.3087) or (545696.5.peg.2569 and 545696.5.peg.3087 and 545696.5.peg.3265).

Subsystem: Pyrimidine synthesis